Transport in an organism or community that the file does not name (part 7 of 25)
Subsystem of Cheung2014_Supplementary data 1_complete model (sshameer/DielLeafModeling), a genome-scale metabolic model of an organism or community that the file does not name. It holds 4570 reactions.
The model file names no subsystems; reactions are grouped by the subsystem or pathway that their identifiers have in BiGG, VMH, KEGG or MetaCyc, so a group may be only a fragment of its pathway.

- GDP-L-GALACTOSE Dark c [defaultCompartment] + 2 WATER_Dark [cytosol] -> GMP_Dark [cytosol] + Pi_Dark [cytosol] + 2 PROTON_Dark [cytosol] + L-GALACTOSE Dark c [defaultCompartment]. RXN-1883 Dark c, no gene assigned.
- PROTON_Dark [cytosol] + METHYL-GLYOXAL Dark c [defaultCompartment] + NADPH_Dark [cytosol] -> ACETOL_Dark [cytosol] + NADP_Dark [cytosol]. RXN0-4281 Dark c, no gene assigned.
- 2 PROTON_Dark [cytosol] + OXYGEN-MOLECULE Dark c [defaultCompartment] + CPD1F-95 Dark c [defaultCompartment] -> WATER_Dark [cytosol] + CPD-695 Dark c [defaultCompartment]. RXN1F-143 Dark c, no gene assigned.
- CPD-12112 Dark c [defaultCompartment] + WATER_Dark [cytosol] -> PROTON_Dark [cytosol] + CO-A Dark c [defaultCompartment] + CPD-110 Dark c [defaultCompartment]. RXN-2009 Dark c, no gene assigned.
- NADPH_Dark [cytosol] + CPD1F-136 Dark c [defaultCompartment] + PROTON_Dark [cytosol] + OXYGEN-MOLECULE Dark c [defaultCompartment] -> CPD1F-138 Dark c [defaultCompartment] + 2 WATER_Dark [cytosol] + NADP_Dark [cytosol]. RXN1F-160 Dark c, no gene assigned.
- ACETYL-COA Dark c [defaultCompartment] + CPD-479 Dark c [defaultCompartment] + WATER_Dark [cytosol] -> CO-A Dark c [defaultCompartment] + 2-2-METHYLTHIOETHYLMALIC-ACID Dark c [defaultCompartment] + PROTON_Dark [cytosol]. RXN-2202 Dark c, no gene assigned.
- 2 Reduced-ferredoxins Dark c [defaultCompartment] + 2 PROTON_Dark [cytosol] + CHOLINE_Dark [cytosol] + OXYGEN-MOLECULE Dark c [defaultCompartment] -> 2 Oxidized-ferredoxins Dark c [defaultCompartment] + WATER_Dark [cytosol] + BETAINE-ALDEHYDE-HYDRATE Dark c [defaultCompartment]. RXN1F-357 Dark c, no gene assigned.
- INDOLE-3-ACETYL-ALA Dark c [defaultCompartment] + WATER_Dark [cytosol] -> INDOLE_ACETATE_AUXIN_Dark [cytosol] + L-ALPHA-ALANINE Dark c [defaultCompartment]. RXN-2981 Dark c, no gene assigned.
- ATP_Dark [cytosol] + MET_Dark [cytosol] + INDOLE_ACETATE_AUXIN_Dark [cytosol] -> AMP_Dark [cytosol] + CPD-11228 Dark c [defaultCompartment] + PROTON_Dark [cytosol] + PPI_Dark [cytosol]. RXN-10431 Dark c, no gene assigned.
- 3 NADPH_Dark [cytosol] + 2 PROTON_Dark [cytosol] + LANOSTEROL_Dark [cytosol] + 3 OXYGEN-MOLECULE Dark c [defaultCompartment] -> 4 WATER_Dark [cytosol] + 3 NADP_Dark [cytosol] + 44-DIMETHYL-CHOLESTA-812-24-TRIENOL Dark c [defaultCompartment] + FORMATE_Dark [cytosol]. RXN3O-130 Dark c, no gene assigned.
- INDOLE-3-ACETYL-LEU Dark c [defaultCompartment] + WATER_Dark [cytosol] -> LEU_Dark [cytosol] + INDOLE_ACETATE_AUXIN_Dark [cytosol]. RXN-2982 Dark c, no gene assigned.
- ATP_Dark [cytosol] + TYR_Dark [cytosol] + INDOLE_ACETATE_AUXIN_Dark [cytosol] -> CPD-11229 Dark c [defaultCompartment] + AMP_Dark [cytosol] + PROTON_Dark [cytosol] + PPI_Dark [cytosol]. RXN-10432 Dark c, no gene assigned.
- NADPH_Dark [cytosol] + PROTON_Dark [cytosol] + OXYGEN-MOLECULE Dark c [defaultCompartment] + EPISTEROL_Dark [cytosol] -> 572428-ERGOSTATRIENOL Dark c [defaultCompartment] + 2 WATER_Dark [cytosol] + NADP_Dark [cytosol]. RXN3O-218 Dark c, no gene assigned.
- INDOLE_ACETATE_AUXIN_Dark [cytosol] + WATER_Dark [cytosol] -> 2 PROTON_Dark [cytosol] + 2-OXINDOLE-3-ACETIC-ACID Dark c [defaultCompartment]. RXN-3181 Dark c, no gene assigned.
- 572428-ERGOSTATRIENOL Dark c [defaultCompartment] + NADPH_Dark [cytosol] + PROTON_Dark [cytosol] + OXYGEN-MOLECULE Dark c [defaultCompartment] -> 2 WATER_Dark [cytosol] + NADP_Dark [cytosol] + 57222428-ERGOSTATETRAENOL Dark c [defaultCompartment]. RXN3O-227 Dark c, no gene assigned.
- CANAVANINE_Dark [cytosol] + WATER_Dark [cytosol] -> PROTON_Dark [cytosol] + L-CANALINE Dark c [defaultCompartment] + UREA_Dark [cytosol]. RXN-34 Dark c, no gene assigned.
- PROTON_Dark [cytosol] + CPD-5441 Dark c [defaultCompartment] + CTP_Dark [cytosol] -> PPI_Dark [cytosol] + CPD4FS-1 Dark c [defaultCompartment]. RXN4FS-3 Dark c, no gene assigned.
- NADPH_Dark [cytosol] + PROTON_Dark [cytosol] + CPD-8606 Dark c [defaultCompartment] + OXYGEN-MOLECULE Dark c [defaultCompartment] -> WATER_Dark [cytosol] + NADP_Dark [cytosol] + CPD-8607 Dark c [defaultCompartment]. RXN66-11 Dark c, no gene assigned.
- WATER_Dark [cytosol] + NADPH_Dark [cytosol] + CPD-4203 Dark c [defaultCompartment] -> NADP_Dark [cytosol] + CPD-4204 Dark c [defaultCompartment] + 3 PROTON_Dark [cytosol]. RXN-4306 Dark c, no gene assigned.
- NADPH_Dark [cytosol] + PROTON_Dark [cytosol] + CPD-8607 Dark c [defaultCompartment] + OXYGEN-MOLECULE Dark c [defaultCompartment] -> 2 WATER_Dark [cytosol] + NADP_Dark [cytosol] + CPD-8608 Dark c [defaultCompartment]. RXN66-12 Dark c, no gene assigned.
- WATER_Dark [cytosol] + NADPH_Dark [cytosol] + CPD-4205 Dark c [defaultCompartment] -> CPD-4206 Dark c [defaultCompartment] + NADP_Dark [cytosol] + 3 PROTON_Dark [cytosol]. RXN-4308 Dark c, no gene assigned.
- PROTON_Dark [cytosol] + CPD-8609 Dark c [defaultCompartment] + NADPH_Dark [cytosol] -> CPD-8610 Dark c [defaultCompartment] + NADP_Dark [cytosol]. RXN66-14 Dark c, no gene assigned.
- NADPH_Dark [cytosol] + CPD-8610 Dark c [defaultCompartment] + PROTON_Dark [cytosol] + OXYGEN-MOLECULE Dark c [defaultCompartment] -> WATER_Dark [cytosol] + NADP_Dark [cytosol] + CPD-8611 Dark c [defaultCompartment]. RXN66-15-(NADP) Dark c, no gene assigned.
- CPD-4201 Dark c [defaultCompartment] + WATER_Dark [cytosol] -> 2 PROTON_Dark [cytosol] + CPD-4203 Dark c [defaultCompartment] + Pi_Dark [cytosol]. RXN-4309 Dark c, no gene assigned.
- NADPH_Dark [cytosol] + CPD-8611 Dark c [defaultCompartment] + PROTON_Dark [cytosol] + OXYGEN-MOLECULE Dark c [defaultCompartment] -> 2 WATER_Dark [cytosol] + NADP_Dark [cytosol] + CPD-8612 Dark c [defaultCompartment]. RXN66-16-(NADP) Dark c, no gene assigned.
- CPD-4202 Dark c [defaultCompartment] + WATER_Dark [cytosol] -> 2 PROTON_Dark [cytosol] + CPD-4204 Dark c [defaultCompartment] + Pi_Dark [cytosol]. RXN-4310 Dark c, no gene assigned.
- NADPH_Dark [cytosol] + PROTON_Dark [cytosol] + CPD-4184 Dark c [defaultCompartment] + OXYGEN-MOLECULE Dark c [defaultCompartment] -> WATER_Dark [cytosol] + NADP_Dark [cytosol] + CPD-8617 Dark c [defaultCompartment]. RXN66-20-(NADP) Dark c, no gene assigned.
- CPD-4203 Dark c [defaultCompartment] + WATER_Dark [cytosol] -> PROTON_Dark [cytosol] + CPD-4205 Dark c [defaultCompartment] + Pi_Dark [cytosol]. RXN-4311 Dark c, no gene assigned.
- NADPH_Dark [cytosol] + CPD-8617 Dark c [defaultCompartment] + PROTON_Dark [cytosol] + OXYGEN-MOLECULE Dark c [defaultCompartment] -> CPD-8618 Dark c [defaultCompartment] + 2 WATER_Dark [cytosol] + NADP_Dark [cytosol]. RXN66-21-(NADP) Dark c, no gene assigned.
- CPD-4204 Dark c [defaultCompartment] + WATER_Dark [cytosol] -> PROTON_Dark [cytosol] + CPD-4206 Dark c [defaultCompartment] + Pi_Dark [cytosol]. RXN-4312 Dark c, no gene assigned.
- PROTON_Dark [cytosol] + CPD-8646 Dark c [defaultCompartment] + NADPH_Dark [cytosol] -> DESMOSTEROL-CPD Dark c [defaultCompartment] + NADP_Dark [cytosol]. RXN66-27 Dark c, no gene assigned.
- PROTON_Dark [cytosol] + DESMOSTEROL-CPD Dark c [defaultCompartment] + NADPH_Dark [cytosol] -> CHOLESTEROL_Dark [cytosol] + NADP_Dark [cytosol]. RXN66-28 Dark c, no gene assigned.
- CHOLESTEROL_Dark [cytosol] + UDP-GLUCOSE Dark c [defaultCompartment] -> PROTON_Dark [cytosol] + UDP_Dark [cytosol] + CPD-556 Dark c [defaultCompartment]. RXN-12127 Dark c, no gene assigned.
- NADPH_Dark [cytosol] + CPD-465 Dark c [defaultCompartment] + PROTON_Dark [cytosol] -> NADP_Dark [cytosol] + SQUALENE_Dark [cytosol] + PPI_Dark [cytosol]. RXN66-281-(NADP) Dark c, no gene assigned.
- NADPH_Dark [cytosol] + SQUALENE_Dark [cytosol] + PROTON_Dark [cytosol] + OXYGEN-MOLECULE Dark c [defaultCompartment] -> WATER_Dark [cytosol] + NADP_Dark [cytosol] + EPOXYSQUALENE_Dark [cytosol]. SQUALENE-MONOOXYGENASE-RXN Dark c, no gene assigned.
- EPOXYSQUALENE_Dark [cytosol] -> CPD-90 Dark c [defaultCompartment]. RXN-111 Dark c, no gene assigned.
- EPOXYSQUALENE_Dark [cytosol] -> CPD-6948 Dark c [defaultCompartment]. RXN-7570 Dark c, no gene assigned.
- EPOXYSQUALENE_Dark [cytosol] -> CPD-8250 Dark c [defaultCompartment]. RXN-8434 Dark c, no gene assigned.
- EPOXYSQUALENE_Dark [cytosol] -> CPD-10263 Dark c [defaultCompartment]. RXN-9630 Dark c, no gene assigned.
- EPOXYSQUALENE_Dark [cytosol] -> CPD-10285 Dark c [defaultCompartment]. RXN-9664 Dark c, no gene assigned.
- EPOXYSQUALENE_Dark [cytosol] -> CPD-10308 Dark c [defaultCompartment]. RXN-9685 Dark c, no gene assigned.
- EPOXYSQUALENE_Dark [cytosol] -> CPDQT-50 Dark c [defaultCompartment]. RXNQT-4181 Dark c, no gene assigned.
- EPOXYSQUALENE_Dark [cytosol] -> CPDQT-51 Dark c [defaultCompartment]. RXNQT-4182 Dark c, no gene assigned.
- EPOXYSQUALENE_Dark [cytosol] -> CPDQT-52 Dark c [defaultCompartment]. RXNQT-4183 Dark c, no gene assigned.
- WATER_Dark [cytosol] + CPD-4205 Dark c [defaultCompartment] -> RIBOSE-5P Dark c [defaultCompartment] + CPD-4209 Dark c [defaultCompartment]. RXN-4313 Dark c, no gene assigned.
- CPD-4209 Dark c [defaultCompartment] + WATER_Dark [cytosol] -> 2 PROTON_Dark [cytosol] + CPD-4210 Dark c [defaultCompartment]. RXN-4317 Dark c, no gene assigned.
- NADPH_Dark [cytosol] + PROTON_Dark [cytosol] + LANOSTEROL_Dark [cytosol] + OXYGEN-MOLECULE Dark c [defaultCompartment] -> CPD-4568 Dark c [defaultCompartment] + WATER_Dark [cytosol] + NADP_Dark [cytosol]. RXN66-303 Dark c, no gene assigned.
- CPD-4206 Dark c [defaultCompartment] + WATER_Dark [cytosol] -> CPD-4210 Dark c [defaultCompartment] + RIBOSE-5P Dark c [defaultCompartment]. RXN-4314 Dark c, no gene assigned.
- WATER_Dark [cytosol] + FAD_Dark [cytosol] + CPD-4210 Dark c [defaultCompartment] -> FADH2_Dark [cytosol] + ADENINE_Dark [cytosol] + CPD-4483 Dark c [defaultCompartment]. RXN-4661 Dark c, no gene assigned.
- CPD-4210 Dark c [defaultCompartment] + UDP-GLUCOSE Dark c [defaultCompartment] -> PROTON_Dark [cytosol] + CPD-4612 Dark c [defaultCompartment] + UDP_Dark [cytosol]. RXN-4721 Dark c, no gene assigned.
- CPD-4568 Dark c [defaultCompartment] + NADPH_Dark [cytosol] + PROTON_Dark [cytosol] + OXYGEN-MOLECULE Dark c [defaultCompartment] -> 2 WATER_Dark [cytosol] + NADP_Dark [cytosol] + CPD-4573 Dark c [defaultCompartment]. RXN66-304 Dark c, no gene assigned.
- CPD-4207 Dark c [defaultCompartment] + WATER_Dark [cytosol] -> RIBOSE_Dark [cytosol] + CPD-4209 Dark c [defaultCompartment]. RXN-4315 Dark c, no gene assigned.
- CPD0-1108 Dark c [defaultCompartment] <-> RIBOSE_Dark [cytosol]. RXN0-5305 Dark c, no gene assigned.
- WATER_Dark [cytosol] + CPD-4209 Dark c [defaultCompartment] + FAD_Dark [cytosol] -> PRENAL_Dark [cytosol] + FADH2_Dark [cytosol] + ADENINE_Dark [cytosol]. RXN-4621 Dark c, no gene assigned.
- CPD-4209 Dark c [defaultCompartment] + UDP-GLUCOSE Dark c [defaultCompartment] -> PROTON_Dark [cytosol] + CPD-4602 Dark c [defaultCompartment] + UDP_Dark [cytosol]. RXN-4727 Dark c, no gene assigned.
- PROTON_Dark [cytosol] + 44-DIMETHYL-CHOLESTA-812-24-TRIENOL Dark c [defaultCompartment] + NADPH_Dark [cytosol] -> 44-DIMETHYL-824-CHOLESTADIENOL Dark c [defaultCompartment] + NADP_Dark [cytosol]. RXN66-306 Dark c, no gene assigned.
- NADPH_Dark [cytosol] + 44-DIMETHYL-824-CHOLESTADIENOL Dark c [defaultCompartment] + PROTON_Dark [cytosol] + OXYGEN-MOLECULE Dark c [defaultCompartment] -> WATER_Dark [cytosol] + NADP_Dark [cytosol] + CPD-4575 Dark c [defaultCompartment]. RXN66-310-(NADP) Dark c, no gene assigned.
- CPD-4208 Dark c [defaultCompartment] + WATER_Dark [cytosol] -> CPD-4210 Dark c [defaultCompartment] + RIBOSE_Dark [cytosol]. RXN-4318 Dark c, no gene assigned.
- CPD-4210 Dark c [defaultCompartment] + UDP-GLUCOSE Dark c [defaultCompartment] -> PROTON_Dark [cytosol] + CPD-4613 Dark c [defaultCompartment] + UDP_Dark [cytosol]. RXN-4722 Dark c, no gene assigned.
- NADPH_Dark [cytosol] + CPD-4575 Dark c [defaultCompartment] + PROTON_Dark [cytosol] + OXYGEN-MOLECULE Dark c [defaultCompartment] -> CPD-4576 Dark c [defaultCompartment] + 2 WATER_Dark [cytosol] + NADP_Dark [cytosol]. RXN66-311-(NADP) Dark c, no gene assigned.
- CPD-4442 Dark c [defaultCompartment] + WATER_Dark [cytosol] -> RIBOSE_Dark [cytosol] + CPD-4441 Dark c [defaultCompartment]. RXN-4541 Dark c, no gene assigned.
- CPD-4441 Dark c [defaultCompartment] + WATER_Dark [cytosol] + FAD_Dark [cytosol] -> CPD-4482 Dark c [defaultCompartment] + FADH2_Dark [cytosol] + ADENINE_Dark [cytosol]. RXN-4662 Dark c, no gene assigned.
- UDP-GLUCOSE Dark c [defaultCompartment] + CPD-4441 Dark c [defaultCompartment] -> PROTON_Dark [cytosol] + CPD-4618 Dark c [defaultCompartment] + UDP_Dark [cytosol]. RXN-4733 Dark c, no gene assigned.
- NADPH_Dark [cytosol] + PROTON_Dark [cytosol] + OXYGEN-MOLECULE Dark c [defaultCompartment] + 4-METHYL-824-CHOLESTADIENOL Dark c [defaultCompartment] -> WATER_Dark [cytosol] + NADP_Dark [cytosol] + CPD-4579 Dark c [defaultCompartment]. RXN66-315-(NADP) Dark c, no gene assigned.
- CPD-4443 Dark c [defaultCompartment] + WATER_Dark [cytosol] -> CPD-4442 Dark c [defaultCompartment] + Pi_Dark [cytosol]. RXN-4542 Dark c, no gene assigned.
- CPD-4207 Dark c [defaultCompartment] + WATER_Dark [cytosol] + FAD_Dark [cytosol] -> PRENAL_Dark [cytosol] + ADENOSINE_Dark [cytosol] + FADH2_Dark [cytosol]. RXN-4641 Dark c, no gene assigned.
- WATER_Dark [cytosol] + FAD_Dark [cytosol] + CPD-4208 Dark c [defaultCompartment] -> ADENOSINE_Dark [cytosol] + FADH2_Dark [cytosol] + CPD-4483 Dark c [defaultCompartment]. RXN-4681 Dark c, no gene assigned.
- WATER_Dark [cytosol] + GERANYL-PP Dark c [defaultCompartment] -> CPD-4887 Dark c [defaultCompartment] + PPI_Dark [cytosol]. RXN-5101 Dark c, no gene assigned.
- LINAMARIN_Dark [cytosol] + WATER_Dark [cytosol] -> 2-HYDROXY-2-METHYLPROPANENITRILE Dark c [defaultCompartment] + GLC_Dark [cytosol]. RXN-5341 Dark c, no gene assigned.
- PHOSPHORYL-CHOLINE Dark c [defaultCompartment] + WATER_Dark [cytosol] -> CHOLINE_Dark [cytosol] + Pi_Dark [cytosol]. RXN-5647 Dark c, no gene assigned.
- CHOLINE_Dark [cytosol] + 1-O-SINAPOYL-BETA-D-GLUCOSE Dark c [defaultCompartment] -> O-SINAPOYLCHOLINE Dark c [defaultCompartment] + GLC_Dark [cytosol]. 2.3.1.91-RXN Dark c, no gene assigned.
- O-SINAPOYLCHOLINE Dark c [defaultCompartment] + WATER_Dark [cytosol] -> PROTON_Dark [cytosol] + CHOLINE_Dark [cytosol] + SINAPATE_Dark [cytosol]. SINAPINE-ESTERASE-RXN Dark c, no gene assigned.
- CHOLINE_Dark [cytosol] + ATP_Dark [cytosol] -> PROTON_Dark [cytosol] + ADP_Dark [cytosol] + PHOSPHORYL-CHOLINE Dark c [defaultCompartment]. CHOLINE-KINASE-RXN Dark c, no gene assigned.
- NADPH_Dark [cytosol] + PROTON_Dark [cytosol] + OXYGEN-MOLECULE Dark c [defaultCompartment] + CPD-4579 Dark c [defaultCompartment] -> CPD-4580 Dark c [defaultCompartment] + 2 WATER_Dark [cytosol] + NADP_Dark [cytosol]. RXN66-316-(NADP) Dark c, no gene assigned.
- 5-10-METHENYL-THF Dark c [defaultCompartment] + WATER_Dark [cytosol] -> PROTON_Dark [cytosol] + 5-FORMYL-THF Dark c [defaultCompartment]. RXN-6321 Dark c, no gene assigned.
- PROTON_Dark [cytosol] + CPD-4581 Dark c [defaultCompartment] + NADPH_Dark [cytosol] -> ZYMOSTEROL_Dark [cytosol] + NADP_Dark [cytosol]. RXN66-319 Dark c, no gene assigned.
- S-ADENOSYLMETHIONINE Dark c [defaultCompartment] + ZYMOSTEROL_Dark [cytosol] -> PROTON_Dark [cytosol] + FECOSTEROL_Dark [cytosol] + ADENOSYL-HOMO-CYS Dark c [defaultCompartment]. RXN3O-178 Dark c, no gene assigned.
- PROTON_Dark [cytosol] + 5-ALPHA-CHOLESTA-724-DIEN-3-BETA-OL Dark c [defaultCompartment] + NADPH_Dark [cytosol] -> CPD-4186 Dark c [defaultCompartment] + NADP_Dark [cytosol]. RXN66-321 Dark c, no gene assigned.
- PROTON_Dark [cytosol] + CPD-4187 Dark c [defaultCompartment] + NADPH_Dark [cytosol] -> CHOLESTEROL_Dark [cytosol] + NADP_Dark [cytosol]. RXN66-323 Dark c, no gene assigned.
- PROTON_Dark [cytosol] + TESTOSTERONE_Dark [cytosol] + NADPH_Dark [cytosol] -> 17-BETA-HYDROXY-5ALPHA-ANDROSTAN-3-O Dark c [defaultCompartment] + NADP_Dark [cytosol]. RXN66-343 Dark c, no gene assigned.
- PROTON_Dark [cytosol] + CPD-8013 Dark c [defaultCompartment] + UDP-L-RHAMNOSE Dark c [defaultCompartment] -> CPDQT-26 Dark c [defaultCompartment] + UDP_Dark [cytosol]. RXNQT-4162 Dark c, no gene assigned.
- UDP_Dark [cytosol] + Red-Thioredoxin Dark c [defaultCompartment] -> DUDP_Dark [cytosol] + WATER_Dark [cytosol] + Ox-Thioredoxin Dark c [defaultCompartment]. UDPREDUCT-RXN Dark c, no gene assigned.
- WATER_Dark [cytosol] + CPD-313 Dark c [defaultCompartment] + OXYGEN-MOLECULE Dark c [defaultCompartment] -> CPD-6082 Dark c [defaultCompartment] + AMMONIA_Dark [cytosol] + PROTON_Dark [cytosol] + HYDROGEN-PEROXIDE Dark c [defaultCompartment]. RXN-6381 Dark c, no gene assigned.
- NADPH_Dark [cytosol] + CYS_Dark [cytosol] + CPDQT-341 Dark c [defaultCompartment] + PROTON_Dark [cytosol] + OXYGEN-MOLECULE Dark c [defaultCompartment] -> 2 WATER_Dark [cytosol] + NADP_Dark [cytosol] + CPDQT-406 Dark c [defaultCompartment]. RXNQT-4314 Dark c, no gene assigned.
- WATER_Dark [cytosol] + SPERMINE_Dark [cytosol] + OXYGEN-MOLECULE Dark c [defaultCompartment] -> CPD-313 Dark c [defaultCompartment] + CPD-6121 Dark c [defaultCompartment] + HYDROGEN-PEROXIDE Dark c [defaultCompartment]. RXN-6421 Dark c, no gene assigned.
- CPD-6121 Dark c [defaultCompartment] -> CPD-6123 Dark c [defaultCompartment] + WATER_Dark [cytosol]. RXN-6424 Dark c, no gene assigned.
- WATER_Dark [cytosol] + CYS-GLY Dark c [defaultCompartment] -> CYS_Dark [cytosol] + GLY_Dark [cytosol]. RXN-6622 Dark c, no gene assigned.
- CYS_Dark [cytosol] + 4-P-PANTOTHENATE Dark c [defaultCompartment] + CTP_Dark [cytosol] -> CMP_Dark [cytosol] + R-4-PHOSPHOPANTOTHENOYL-L-CYSTEINE Dark c [defaultCompartment] + PROTON_Dark [cytosol] + PPI_Dark [cytosol]. P-PANTOCYSLIG-RXN Dark c, no gene assigned.
- NADPH_Dark [cytosol] + CYS_Dark [cytosol] + PROTON_Dark [cytosol] + CPDQT-343 Dark c [defaultCompartment] + OXYGEN-MOLECULE Dark c [defaultCompartment] -> CPDQT-407 Dark c [defaultCompartment] + 2 WATER_Dark [cytosol] + NADP_Dark [cytosol]. RXNQT-4315 Dark c, no gene assigned.
- CPD-6562 Dark c [defaultCompartment] + WATER_Dark [cytosol] -> CPD-6366 Dark c [defaultCompartment] + GLC_Dark [cytosol]. RXN-7082 Dark c, no gene assigned.
- CPD-6366 Dark c [defaultCompartment] + UDP-GLUCOSE Dark c [defaultCompartment] -> PROTON_Dark [cytosol] + UDP_Dark [cytosol] + CPD-6562 Dark c [defaultCompartment]. RXN-7022 Dark c, no gene assigned.
- NADPH_Dark [cytosol] + CYS_Dark [cytosol] + PROTON_Dark [cytosol] + CPDQT-405 Dark c [defaultCompartment] + OXYGEN-MOLECULE Dark c [defaultCompartment] -> CPDQT-408 Dark c [defaultCompartment] + 2 WATER_Dark [cytosol] + NADP_Dark [cytosol]. RXNQT-4316 Dark c, no gene assigned.
- MI-HEXAKISPHOSPHATE Dark c [defaultCompartment] + WATER_Dark [cytosol] -> CPD-6741 Dark c [defaultCompartment] + Pi_Dark [cytosol]. RXN-7241 Dark c, no gene assigned.
- CPD-6741 Dark c [defaultCompartment] + WATER_Dark [cytosol] -> CPD-6742 Dark c [defaultCompartment] + Pi_Dark [cytosol]. RXN-7242 Dark c, no gene assigned.
- CPD-6742 Dark c [defaultCompartment] + WATER_Dark [cytosol] -> CPD-6744 Dark c [defaultCompartment] + Pi_Dark [cytosol]. RXN-7244 Dark c, no gene assigned.
- CPD-6744 Dark c [defaultCompartment] + WATER_Dark [cytosol] -> CPD-6747 Dark c [defaultCompartment] + Pi_Dark [cytosol]. RXN-7245 Dark c, no gene assigned.
- CPD-6747 Dark c [defaultCompartment] + WATER_Dark [cytosol] -> CPD-6746 Dark c [defaultCompartment] + Pi_Dark [cytosol]. RXN-7246 Dark c, no gene assigned.
- CPD-6746 Dark c [defaultCompartment] + WATER_Dark [cytosol] -> MYO-INOSITOL Dark c [defaultCompartment] + Pi_Dark [cytosol]. RXN-7253 Dark c, no gene assigned.
- CPD-6747 Dark c [defaultCompartment] + WATER_Dark [cytosol] -> D-MYO-INOSITOL-1-MONOPHOSPHATE Dark c [defaultCompartment] + Pi_Dark [cytosol]. RXN-7251 Dark c, no gene assigned.
- D-MYO-INOSITOL-1-MONOPHOSPHATE Dark c [defaultCompartment] + WATER_Dark [cytosol] -> MYO-INOSITOL Dark c [defaultCompartment] + Pi_Dark [cytosol]. RXN0-5408 Dark c, no gene assigned.
- CPD-6741 Dark c [defaultCompartment] + WATER_Dark [cytosol] -> CPD-6743 Dark c [defaultCompartment] + Pi_Dark [cytosol]. RXN-7247 Dark c, no gene assigned.
- CPD-6743 Dark c [defaultCompartment] + WATER_Dark [cytosol] -> CPD-6745 Dark c [defaultCompartment] + Pi_Dark [cytosol]. RXN-7248 Dark c, no gene assigned.
- CPD-6745 Dark c [defaultCompartment] + WATER_Dark [cytosol] -> CPD-6747 Dark c [defaultCompartment] + Pi_Dark [cytosol]. RXN-7250 Dark c, no gene assigned.
- CPD-6743 Dark c [defaultCompartment] + WATER_Dark [cytosol] -> CPD-6744 Dark c [defaultCompartment] + Pi_Dark [cytosol]. RXN-7249 Dark c, no gene assigned.
- CPD-534 Dark c [defaultCompartment] + WATER_Dark [cytosol] -> CPD-6742 Dark c [defaultCompartment] + Pi_Dark [cytosol]. RXN-7243 Dark c, no gene assigned.
- MI-PENTAKISPHOSPHATE Dark c [defaultCompartment] + WATER_Dark [cytosol] -> CPD-6781 Dark c [defaultCompartment] + Pi_Dark [cytosol]. RXN-7301 Dark c, no gene assigned.
- CPD-6781 Dark c [defaultCompartment] + WATER_Dark [cytosol] -> CPD-6745 Dark c [defaultCompartment] + Pi_Dark [cytosol]. RXN-7302 Dark c, no gene assigned.
- CPD-6781 Dark c [defaultCompartment] + WATER_Dark [cytosol] -> CPD-6782 Dark c [defaultCompartment] + Pi_Dark [cytosol]. RXN-7303 Dark c, no gene assigned.
- CPD-6782 Dark c [defaultCompartment] + WATER_Dark [cytosol] -> CPD-6783 Dark c [defaultCompartment] + Pi_Dark [cytosol]. RXN-7304 Dark c, no gene assigned.
- CPD-6783 Dark c [defaultCompartment] + WATER_Dark [cytosol] -> CPD-6746 Dark c [defaultCompartment] + Pi_Dark [cytosol]. RXN-7305 Dark c, no gene assigned.
- INDOLEYL-CPD Dark c [defaultCompartment] + WATER_Dark [cytosol] -> CPD-237 Dark c [defaultCompartment]. RXN-7567 Dark c, no gene assigned.
- CPD-237 Dark c [defaultCompartment] + WATER_Dark [cytosol] -> PROTON_Dark [cytosol] + AMMONIA_Dark [cytosol] + INDOLE_ACETATE_AUXIN_Dark [cytosol]. RXNN-404 Dark c, no gene assigned.
- ATP_Dark [cytosol] + TRP_Dark [cytosol] + INDOLE_ACETATE_AUXIN_Dark [cytosol] -> CPD-11230 Dark c [defaultCompartment] + AMP_Dark [cytosol] + PROTON_Dark [cytosol] + PPI_Dark [cytosol]. RXN-10433 Dark c, no gene assigned.
- NADPH_Dark [cytosol] + CYS_Dark [cytosol] + PROTON_Dark [cytosol] + CPDQT-350 Dark c [defaultCompartment] + OXYGEN-MOLECULE Dark c [defaultCompartment] -> 2 WATER_Dark [cytosol] + NADP_Dark [cytosol] + CPDQT-409 Dark c [defaultCompartment]. RXNQT-4317 Dark c, no gene assigned.
- 2 WATER_Dark [cytosol] + URATE_Dark [cytosol] + OXYGEN-MOLECULE Dark c [defaultCompartment] -> CARBON-DIOXIDE Dark c [defaultCompartment] + ALLANTOIN_Dark [cytosol] + HYDROGEN-PEROXIDE Dark c [defaultCompartment]. RXN-7610 Dark c, no gene assigned.
- HYDROGEN-PEROXIDE Dark c [defaultCompartment] + ETOH_Dark [cytosol] -> ACETALD_Dark [cytosol] + 2 WATER_Dark [cytosol]. RXN66-1 Dark c, no gene assigned.
- WATER_Dark [cytosol] + CHLOROPHYLL-A Dark c [defaultCompartment] -> PROTON_Dark [cytosol] + PHYTOL_Dark [cytosol] + CHLOROPHYLLIDE-A Dark c [defaultCompartment]. RXN-7738 Dark c, no gene assigned.
- NADPH_Dark [cytosol] + CYS_Dark [cytosol] + CPDQT-262 Dark c [defaultCompartment] + PROTON_Dark [cytosol] + OXYGEN-MOLECULE Dark c [defaultCompartment] -> 2 WATER_Dark [cytosol] + NADP_Dark [cytosol] + CPDQT-410 Dark c [defaultCompartment]. RXNQT-4318 Dark c, no gene assigned.
- CPD-7224 Dark c [defaultCompartment] + WATER_Dark [cytosol] -> ACET_Dark [cytosol] + L-CITRULLINE Dark c [defaultCompartment]. RXN-7933 Dark c, no gene assigned.
- CPD-7417 Dark c [defaultCompartment] + WATER_Dark [cytosol] -> CPD-7418 Dark c [defaultCompartment] + GLC_Dark [cytosol]. RXN-8036 Dark c, no gene assigned.
- WATER_Dark [cytosol] + CPD-7546 Dark c [defaultCompartment] -> PYRUVATE_Dark [cytosol] + AMMONIA_Dark [cytosol] + PROTON_Dark [cytosol] + 3-METHYLTHIOPROPYLHYDROXAMIC-ACID Dark c [defaultCompartment]. RXN-8052 Dark c, no gene assigned.
- 2 PROTON_Dark [cytosol] + CPDQT-281 Dark c [defaultCompartment] + OXYGEN-MOLECULE Dark c [defaultCompartment] -> CPDQT-280 Dark c [defaultCompartment] + WATER_Dark [cytosol]. RXNQT-4334 Dark c, no gene assigned.
- CPD-7545 Dark c [defaultCompartment] + WATER_Dark [cytosol] -> PYRUVATE_Dark [cytosol] + AMMONIA_Dark [cytosol] + PHENYLACETOTHIOHYDROXIMATE_Dark [cytosol] + 2 PROTON_Dark [cytosol]. RXN-8054 Dark c, no gene assigned.
- PHENYLACETOTHIOHYDROXIMATE_Dark [cytosol] + UDP-GLUCOSE Dark c [defaultCompartment] -> UDP_Dark [cytosol] + BENZYL-DESULFOGLUCOSINOLATE Dark c [defaultCompartment]. RXN-4605 Dark c, no gene assigned.
- PAPS_Dark [cytosol] + BENZYL-DESULFOGLUCOSINOLATE Dark c [defaultCompartment] -> PROTON_Dark [cytosol] + GLUCOTROPEOLIN_Dark [cytosol] + 3-5-ADP Dark c [defaultCompartment]. RXN-4606 Dark c, no gene assigned.
- PROTON_Dark [cytosol] + ASCORBATE_Dark [cytosol] + CPDQT-428 Dark c [defaultCompartment] -> CPDQT-426 Dark c [defaultCompartment] + WATER_Dark [cytosol]. RXNQT-4358 Dark c, no gene assigned.
- WATER_Dark [cytosol] + CPD-7547 Dark c [defaultCompartment] -> PYRUVATE_Dark [cytosol] + AMMONIA_Dark [cytosol] + 2 PROTON_Dark [cytosol] + CPD-1861 Dark c [defaultCompartment]. RXN-8071 Dark c, no gene assigned.
- PROTON_Dark [cytosol] + LINOLENIC_ACID_Dark [cytosol] + OXYGEN-MOLECULE Dark c [defaultCompartment] -> CPDQT-458 Dark c [defaultCompartment]. RXNQT-4370 Dark c, no gene assigned.
- PROTON_Dark [cytosol] + S-ADENOSYLMETHIONINE Dark c [defaultCompartment] -> CARBON-DIOXIDE Dark c [defaultCompartment] + S-ADENOSYLMETHIONINAMINE Dark c [defaultCompartment]. SAMDECARB-RXN Dark c, no gene assigned.
- SPERMIDINE_Dark [cytosol] + S-ADENOSYLMETHIONINAMINE Dark c [defaultCompartment] -> PROTON_Dark [cytosol] + 5-METHYLTHIOADENOSINE Dark c [defaultCompartment] + SPERMINE_Dark [cytosol]. SPERMINE-SYNTHASE-RXN Dark c, no gene assigned.
- ATP_Dark [cytosol] + SER_Dark [cytosol] + SER-tRNAs Dark c [defaultCompartment] + PROTON_Dark [cytosol] -> AMP_Dark [cytosol] + PPI_Dark [cytosol] + Charged-SER-tRNAs Dark c [defaultCompartment]. SERINE--TRNA-LIGASE-RXN Dark c, no gene assigned.
- SER_Dark [cytosol] + PALMITYL-COA Dark c [defaultCompartment] + PROTON_Dark [cytosol] -> CARBON-DIOXIDE Dark c [defaultCompartment] + CO-A Dark c [defaultCompartment] + DEHYDROSPHINGANINE_Dark [cytosol]. SERINE-C-PALMITOYLTRANSFERASE-RXN Dark c, no gene assigned.
- x_SO4_Dark [defaultCompartment] + 3 Pumped-PROTON Dark c [defaultCompartment] <-> 3 PROTON_Dark [cytosol] + SULFATE_Dark [cytosol]. SO4_Dark_tx, no gene assigned.
- L-GLUTAMATE GAMMA-SEMIALDEHYDE Dark c [defaultCompartment] <-> PROTON_Dark [cytosol] + L-DELTA1-PYRROLINE 5-CARBOXYLATE Dark c [defaultCompartment] + WATER_Dark [cytosol]. SPONTPRO-RXN Dark c, no gene assigned.
- 2 PROTON_Dark [cytosol] + 2 SUPER-OXIDE Dark c [defaultCompartment] -> HYDROGEN-PEROXIDE Dark c [defaultCompartment] + OXYGEN-MOLECULE Dark c [defaultCompartment]. SUPEROX-DISMUT-RXN Dark c, no gene assigned.
- 2-KETOGLUTARATE Dark c [defaultCompartment] + DEACETOXYVINDOLINE_Dark [cytosol] + OXYGEN-MOLECULE Dark c [defaultCompartment] -> CARBON-DIOXIDE Dark c [defaultCompartment] + 17-O-DEACETYLVINDOLINE Dark c [defaultCompartment] + SUC_Dark [cytosol]. 1.14.11.20-RXN Dark c, no gene assigned.
- OXYGEN-MOLECULE Dark c [defaultCompartment] + P-HYDROXY-PHENYLPYRUVATE Dark c [defaultCompartment] -> CARBON-DIOXIDE Dark c [defaultCompartment] + HOMOGENTISATE_Dark [cytosol]. 4-HYDROXYPHENYLPYRUVATE-DIOXYGENASE-RXN Dark c, no gene assigned.
- HOMOGENTISATE_Dark [cytosol] + OXYGEN-MOLECULE Dark c [defaultCompartment] -> PROTON_Dark [cytosol] + 4-MALEYL-ACETOACETATE Dark c [defaultCompartment]. HOMOGENTISATE-12-DIOXYGENASE-RXN Dark c, no gene assigned.
- x_Sucrose_Dark [defaultCompartment] + Pumped-PROTON Dark c [defaultCompartment] <-> PROTON_Dark [cytosol] + SUCROSE_Dark [cytosol]. Sucrose_Dark_tx, no gene assigned.
- PROTON_Dark [cytosol] + AMINO-HYDROXYMETHYL-METHYLPYRIMIDINE-PP Dark c [defaultCompartment] + THZ-P Dark c [defaultCompartment] -> THIAMINE-P Dark c [defaultCompartment] + PPI_Dark [cytosol]. THI-P-SYN-RXN Dark c, no gene assigned.
- THIAMINE-P Dark c [defaultCompartment] + WATER_Dark [cytosol] -> THIAMINE_Dark [cytosol] + Pi_Dark [cytosol]. RXNQT-4191 Dark c, no gene assigned.
- ATP_Dark [cytosol] + THIAMINE_Dark [cytosol] -> PROTON_Dark [cytosol] + THIAMINE-PYROPHOSPHATE Dark c [defaultCompartment] + AMP_Dark [cytosol]. THIAMIN-PYROPHOSPHOKINASE-RXN Dark c, no gene assigned.
- PROTON_Dark [cytosol] + Ox-Thioredoxin Dark c [defaultCompartment] + NADPH_Dark [cytosol] -> Red-Thioredoxin Dark c [defaultCompartment] + NADP_Dark [cytosol]. THIOREDOXIN-REDUCT-NADPH-RXN Dark c, no gene assigned.
- ATP_Dark [cytosol] + THR_Dark [cytosol] + PROTON_Dark [cytosol] + THR-tRNAs Dark c [defaultCompartment] -> Charged-THR-tRNAs Dark c [defaultCompartment] + AMP_Dark [cytosol] + PPI_Dark [cytosol]. THREONINE--TRNA-LIGASE-RXN Dark c, no gene assigned.
- NADPH_Dark [cytosol] + CPD-674 Dark c [defaultCompartment] + PROTON_Dark [cytosol] + OXYGEN-MOLECULE Dark c [defaultCompartment] -> NADP_Dark [cytosol] + WATER_Dark [cytosol] + 2-COUMARATE Dark c [defaultCompartment]. TRANS-CINNAMATE-2-MONOOXYGENASE-RXN Dark c, no gene assigned.
- WATER_Dark [cytosol] + OXYGEN-MOLECULE Dark c [defaultCompartment] + CPD-7614 Dark c [defaultCompartment] -> CPD-7615 Dark c [defaultCompartment] + PROTON_Dark [cytosol] + HYDROGEN-PEROXIDE Dark c [defaultCompartment]. RXN-8090 Dark c, no gene assigned.
- NADPH_Dark [cytosol] + CPD-674 Dark c [defaultCompartment] + PROTON_Dark [cytosol] + OXYGEN-MOLECULE Dark c [defaultCompartment] -> NADP_Dark [cytosol] + WATER_Dark [cytosol] + COUMARATE_Dark [cytosol]. TRANS-CINNAMATE-4-MONOOXYGENASE-RXN Dark c, no gene assigned.
- CPD-7616 Dark c [defaultCompartment] + WATER_Dark [cytosol] + OXYGEN-MOLECULE Dark c [defaultCompartment] -> PROTON_Dark [cytosol] + 3-4-DIHYDROXYBENZOATE Dark c [defaultCompartment] + HYDROGEN-PEROXIDE Dark c [defaultCompartment]. RXN-8091 Dark c, no gene assigned.
- ATP_Dark [cytosol] + TRP_Dark [cytosol] + PROTON_Dark [cytosol] + TRP-tRNAs Dark c [defaultCompartment] -> Charged-TRP-tRNAs Dark c [defaultCompartment] + AMP_Dark [cytosol] + PPI_Dark [cytosol]. TRYPTOPHAN--TRNA-LIGASE-RXN Dark c, no gene assigned.
- ATP_Dark [cytosol] + TYR-tRNAs Dark c [defaultCompartment] + PROTON_Dark [cytosol] + TYR_Dark [cytosol] -> Charged-TYR-tRNAs Dark c [defaultCompartment] + AMP_Dark [cytosol] + PPI_Dark [cytosol]. TYROSINE--TRNA-LIGASE-RXN Dark c, no gene assigned.
- PROTON_Dark [cytosol] + TYR_Dark [cytosol] -> CARBON-DIOXIDE Dark c [defaultCompartment] + TYRAMINE_Dark [cytosol]. TYROSINE-DECARBOXYLASE-RXN Dark c, no gene assigned.
- CINNAMOYL-COA Dark c [defaultCompartment] + TYRAMINE_Dark [cytosol] -> PROTON_Dark [cytosol] + CO-A Dark c [defaultCompartment] + CPD-8941 Dark c [defaultCompartment]. RXN-8713 Dark c, no gene assigned.
- PROTON_Dark [cytosol] + UDP-GLUCURONATE Dark c [defaultCompartment] -> CARBON-DIOXIDE Dark c [defaultCompartment] + UDP-D-XYLOSE Dark c [defaultCompartment]. UDP-GLUCURONATE-DECARBOXYLASE-RXN Dark c, no gene assigned.
- N4-N-ACETYL-BETA-D-GLUCOSAMINYL-12 Dark c [defaultCompartment] + UDP-D-XYLOSE Dark c [defaultCompartment] -> PROTON_Dark [cytosol] + UDP_Dark [cytosol] + N4-N-ACETYL-BETA-D-GLUCOSAMINYL-X Dark c [defaultCompartment]. 2.4.2.38-RXN Dark c, no gene assigned.
- PROTON_Dark [cytosol] + UTP_Dark [cytosol] + GALACTOSE-1P Dark c [defaultCompartment] -> PPI_Dark [cytosol] + UDP-GALACTOSE Dark c [defaultCompartment]. UTPHEXPURIDYLYLTRANS-RXN Dark c, no gene assigned.
- CPD-8052 Dark c [defaultCompartment] + UDP-GALACTOSE Dark c [defaultCompartment] -> PROTON_Dark [cytosol] + CPD-8253 Dark c [defaultCompartment] + UDP_Dark [cytosol]. RXN-8435 Dark c, no gene assigned.
- ATP_Dark [cytosol] + VAL_Dark [cytosol] + PROTON_Dark [cytosol] + VAL-tRNAs Dark c [defaultCompartment] -> AMP_Dark [cytosol] + PPI_Dark [cytosol] + Charged-VAL-tRNAs Dark c [defaultCompartment]. VALINE--TRNA-LIGASE-RXN Dark c, no gene assigned.
- NADPH_Dark [cytosol] + 2 FARNESYL-PP Dark c [defaultCompartment] + PROTON_Dark [cytosol] -> NADP_Dark [cytosol] + SQUALENE_Dark [cytosol] + 2 PPI_Dark [cytosol]. YEAST-SQUALENE-RXN Dark c, no gene assigned.
- CPD-8052 Dark c [defaultCompartment] + UDP-GALACTOSE Dark c [defaultCompartment] -> PROTON_Dark [cytosol] + CPD-8257 Dark c [defaultCompartment] + UDP_Dark [cytosol]. RXN-8438 Dark c, no gene assigned.
- CPD-2187 Dark c [defaultCompartment] + UDP-GALACTOSE Dark c [defaultCompartment] -> PROTON_Dark [cytosol] + CPD-8160 Dark c [defaultCompartment] + UDP_Dark [cytosol]. RXNQT-4223 Dark c, no gene assigned.
- CPD-8160 Dark c [defaultCompartment] -> 2 PROTON_Dark [cytosol] + CPD-8161 Dark c [defaultCompartment]. RXN-8363 Dark c, no gene assigned.
- CPD-8161 Dark c [defaultCompartment] -> 2 PROTON_Dark [cytosol] + CPD-8162 Dark c [defaultCompartment]. RXN-8364 Dark c, no gene assigned.
- CPD-8073 Dark c [defaultCompartment] + UDP-GALACTOSE Dark c [defaultCompartment] -> PROTON_Dark [cytosol] + CPD-8161 Dark c [defaultCompartment] + UDP_Dark [cytosol]. RXNQT-4224 Dark c, no gene assigned.
- CPD-8074 Dark c [defaultCompartment] + UDP-GALACTOSE Dark c [defaultCompartment] -> PROTON_Dark [cytosol] + UDP_Dark [cytosol] + CPD-8162 Dark c [defaultCompartment]. RXNQT-4252 Dark c, no gene assigned.
- CPD-2189 Dark c [defaultCompartment] + UDP-GALACTOSE Dark c [defaultCompartment] -> PROTON_Dark [cytosol] + UDP_Dark [cytosol] + CPD-8302 Dark c [defaultCompartment]. RXNQT-4253 Dark c, no gene assigned.
- UDP-GALACTOSE Dark c [defaultCompartment] + CPD-8076 Dark c [defaultCompartment] -> PROTON_Dark [cytosol] + CPD-8301 Dark c [defaultCompartment] + UDP_Dark [cytosol]. RXNQT-4254 Dark c, no gene assigned.
- CPD-8080 Dark c [defaultCompartment] + UDP-GALACTOSE Dark c [defaultCompartment] -> PROTON_Dark [cytosol] + CPD-8304 Dark c [defaultCompartment] + UDP_Dark [cytosol]. RXNQT-4255 Dark c, no gene assigned.
- CPD-8078 Dark c [defaultCompartment] + UDP-GALACTOSE Dark c [defaultCompartment] -> PROTON_Dark [cytosol] + CPD-8303 Dark c [defaultCompartment] + UDP_Dark [cytosol]. RXNQT-4256 Dark c, no gene assigned.
- CPD-2190 Dark c [defaultCompartment] + UDP-GALACTOSE Dark c [defaultCompartment] -> PROTON_Dark [cytosol] + CPD-8305 Dark c [defaultCompartment] + UDP_Dark [cytosol]. RXNQT-4257 Dark c, no gene assigned.
- CPD-8314 Dark c [defaultCompartment] + UDP-GALACTOSE Dark c [defaultCompartment] -> PROTON_Dark [cytosol] + UDP_Dark [cytosol] + CPD-8306 Dark c [defaultCompartment]. RXNQT-4258 Dark c, no gene assigned.
- CPD-8315 Dark c [defaultCompartment] + UDP-GALACTOSE Dark c [defaultCompartment] -> PROTON_Dark [cytosol] + CPD-8307 Dark c [defaultCompartment] + UDP_Dark [cytosol]. RXNQT-4259 Dark c, no gene assigned.
- CPD-8316 Dark c [defaultCompartment] + UDP-GALACTOSE Dark c [defaultCompartment] -> PROTON_Dark [cytosol] + UDP_Dark [cytosol] + CPD-8308 Dark c [defaultCompartment]. RXNQT-4260 Dark c, no gene assigned.
- CPD-8318 Dark c [defaultCompartment] + UDP-GALACTOSE Dark c [defaultCompartment] -> PROTON_Dark [cytosol] + CPD-8309 Dark c [defaultCompartment] + UDP_Dark [cytosol]. RXNQT-4261 Dark c, no gene assigned.
- CPD-8317 Dark c [defaultCompartment] + UDP-GALACTOSE Dark c [defaultCompartment] -> PROTON_Dark [cytosol] + CPD-8310 Dark c [defaultCompartment] + UDP_Dark [cytosol]. RXNQT-4262 Dark c, no gene assigned.
- CPD-8319 Dark c [defaultCompartment] + UDP-GALACTOSE Dark c [defaultCompartment] -> PROTON_Dark [cytosol] + UDP_Dark [cytosol] + CPD-8311 Dark c [defaultCompartment]. RXNQT-4263 Dark c, no gene assigned.
- UDP-GALACTOSE Dark c [defaultCompartment] + CPD-8414 Dark c [defaultCompartment] -> PROTON_Dark [cytosol] + CPD-8421 Dark c [defaultCompartment] + UDP_Dark [cytosol]. RXNQT-4268 Dark c, no gene assigned.
- CPD-8415 Dark c [defaultCompartment] + UDP-GALACTOSE Dark c [defaultCompartment] -> PROTON_Dark [cytosol] + UDP_Dark [cytosol] + CPD-8420 Dark c [defaultCompartment]. RXNQT-4269 Dark c, no gene assigned.
- CPD-8416 Dark c [defaultCompartment] + UDP-GALACTOSE Dark c [defaultCompartment] -> PROTON_Dark [cytosol] + CPD-8422 Dark c [defaultCompartment] + UDP_Dark [cytosol]. RXNQT-4270 Dark c, no gene assigned.
- CPD-8417 Dark c [defaultCompartment] + UDP-GALACTOSE Dark c [defaultCompartment] -> PROTON_Dark [cytosol] + CPD-8423 Dark c [defaultCompartment] + UDP_Dark [cytosol]. RXNQT-4271 Dark c, no gene assigned.
- CPD-8418 Dark c [defaultCompartment] + UDP-GALACTOSE Dark c [defaultCompartment] -> PROTON_Dark [cytosol] + CPD-8424 Dark c [defaultCompartment] + UDP_Dark [cytosol]. RXNQT-4272 Dark c, no gene assigned.
- CPD-8419 Dark c [defaultCompartment] + UDP-GALACTOSE Dark c [defaultCompartment] -> PROTON_Dark [cytosol] + CPD-8425 Dark c [defaultCompartment] + UDP_Dark [cytosol]. RXNQT-4273 Dark c, no gene assigned.
- UDP-D-XYLOSE Dark c [defaultCompartment] -> XYLAN_Dark [cytosol] + UDP_Dark [cytosol]. RXN-9104 Dark c, no gene assigned.
- x_Xylan_Dark [defaultCompartment] <-> XYLAN_Dark [cytosol]. Xylan_Dark_biomass, no gene assigned.
- TYRAMINE_Dark [cytosol] + P-COUMAROYL-COA Dark c [defaultCompartment] -> PROTON_Dark [cytosol] + CO-A Dark c [defaultCompartment] + CPD-8943 Dark c [defaultCompartment]. RXN-8715 Dark c, no gene assigned.